One subsystem of AGORA2 Pseudomonas aeruginosa 18A, a genome-scale metabolic model of Pseudomonas aeruginosa 18A, version 2.01: 4 reactions and 6 genes.
Reactions are grouped by the subsystem they have in other AGORA2 strains.

reaction | equation | compartment | EC | gene rule | PMID
biuret amidohydrolase | Biuret + H2O <-> Allophanate + Ammonium | cytoplasm | - | PA18A_RS29110 or WP_003120589.1 or PA18A_RS12795 or WP_003107059.1 | -
Biuret amidohydrolase | Biuret + H2O + H+ <-> CO2 + Ammonium + Urea | cytoplasm | - | WP_003120589.1 or PA18A_RS29110 or WP_003107059.1 or PA18A_RS12795 | -
4-(Ethylamino)-2-hydroxy-6-(isopropylamino)-1,3,5-triazine ethylaminohydrolase | H2O + H+ + Hydroxyatrazine <-> Ethylamine + N-Isopropylammelide | cytoplasm | - | WP_003103509.1 or PA18A_RS25345 | -
4-(Ethylamino)-2-hydroxy-6-(isopropylamino)-1,3,5-triazine ethylaminohydrolase | 2-Chloro-4-hydroxy-6-amino-1,3,5-triazine + H2O <-> Hydrochloric Acid + Ammelide | cytoplasm | - | WP_003103509.1 or PA18A_RS25345 | -

Subsystem: Atrazine degradation